blankName (JBiaggi/GECKO): Aminoacyl-tRNA biosynthesis
Organism: Yarrowia lipolytica CLIB122
26 reactions and 26 genes.

1. alanyl-tRNA synthetase (157)
   L-alanine + ATP + tRNA(Ala) -> AMP + diphosphate + Ala-tRNA(Ala)_C13H22NO11PR2(C5H8O6PR)n  (cytoplasm)
   Genes: YALI0B04180g

2. arginyl-tRNA synthetase (209)
   ATP + L-arginine + tRNA(Arg) -> AMP + diphosphate + Arg-tRNA(Arg)_C21H33N9O11PR(C5H8O6PR)n  (cytoplasm)
   Genes: YALI0E17985g

3. arginyl-tRNA synthetase (210)
   ATP + L-arginine + tRNA(Arg), mitchondrial -> AMP + diphosphate + Arg-tRNA(Arg)_C21H33N9O11PR(C5H8O6PR)n  (mitochondrion)
   Genes: YALI0E17985g

4. Asparaginyl-tRNA synthetase (212)
   ATP + L-asparagine + tRNA(Asn) -> AMP + diphosphate + Asn-tRNA(Asn)_C14H23N2O12PR2(C5H8O6PR)n  (cytoplasm)
   Genes: YALI0E05005g

5. asparaginyl-tRNA synthetase, miotchondrial (213)
   ATP + L-asparagine + tRNA(Asn), mitchondrial -> AMP + diphosphate + Asn-tRNA(Asn)_C14H23N2O12PR2(C5H8O6PR)n  (mitochondrion)
   Genes: YALI0E04939g

6. Aspartyl-tRNA synthetase (220)
   ATP + L-aspartate + tRNA(Asp) -> AMP + diphosphate + Asp-tRNA(Asp)_C14H22NO13PR2(C5H8O6PR)n  (cytoplasm)
   Genes: YALI0D22264g

7. Aspartyl-tRNA synthetase (221)
   ATP + L-aspartate + tRNA(Asp), mitchondrial -> AMP + diphosphate + Asp-tRNA(Asp)_C14H22NO13PR2(C5H8O6PR)n  (mitochondrion)
   Genes: YALI0F26433g

8. cysteinyl-tRNA synthetase (313)
   ATP + L-cysteine + tRNA(Cys) -> AMP + diphosphate + Cys-tRNA(Cys)_C18H26N6O11PSR(C5H8O6PR)n  (cytoplasm)
   Genes: YALI0D15268g

9. glutaminyl-tRNA synthetase (478)
   L-glutamine + ATP + tRNA(Gln) -> AMP + diphosphate + Gln-tRNA(Gln)_C20H29N7O12PR(C5H8O6PR)n  (cytoplasm)
   Genes: YALI0C03674g

10. glutamyl-tRNA synthetase (479)
   L-glutamate + ATP + tRNA(Glu) -> AMP + diphosphate + Glu-tRNA(Glu)_C20H28N6O13PR(C5H8O6PR)n  (cytoplasm)
   Genes: YALI0E28468g

11. glutamyl-tRNA synthetase (480)
   L-glutamate + ATP + tRNA(Glu), mitchondrial -> AMP + diphosphate + Glu-tRNA(Glu)_C20H28N6O13PR(C5H8O6PR)n  (mitochondrion)
   Genes: YALI0E17919g

12. glycyl-tRNA synthetase (512)
   ATP + L-glycine + tRNA(Gly) -> AMP + diphosphate + Gly-tRNA(Gly)_C12H20NO11PR2(C5H8O6PR)n  (cytoplasm)
   Genes: YALI0E14597g

13. histidyl-tRNA synthetase (539)
   ATP + L-histidine + tRNA(His) -> AMP + diphosphate + His-tRNA(His)_C16H24N3O11PR2(C5H8O6PR)n  (cytoplasm)
   Genes: YALI0E13123g

14. histidyl-tRNA synthetase (540)
   ATP + L-histidine + tRNA(His), mitchondrial -> AMP + diphosphate + His-tRNA(His)_C16H24N3O11PR2(C5H8O6PR)n  (mitochondrion)
   Genes: YALI0E13123g

15. lysyl-tRNA synthetase (711)
   ATP + L-lysine + tRNA(Lys) -> AMP + diphosphate + Lys-tRNA(Lys)  (cytoplasm)
   Genes: YALI0F16291g

16. lysyl-tRNA synthetase (712)
   ATP + L-lysine + tRNA(Lys), mitchondrial -> AMP + diphosphate + Lys-tRNA(Lys)  (mitochondrion)
   Genes: YALI0D23639g

17. methionyl-tRNA synthetase (729)
   L-methionine + ATP + tRNA(Met) -> AMP + diphosphate + Met-tRNA(Met)_C20H30N6O11PSR(C5H8O6PR)n  (cytoplasm)
   Genes: YALI0F29843g

18. methionyl-tRNA synthetase (730)
   ATP + L-methionine + tRNA(Met), mitchondrial -> AMP + diphosphate + Met-tRNA(Met)_C20H30N6O11PSR(C5H8O6PR)n  (mitochondrion)
   Genes: YALI0D03619g

19. phenylalanyl-tRNA synthetase (852)
   ATP + L-phenylalanine + tRNA(Phe) -> AMP + diphosphate + Phe-tRNA(Phe)_C19H26NO11PR2(C5H8O6PR)n  (cytoplasm)
   Genes: YALI0E22979g and YALI0D16643g

20. phenylalanyl-tRNA synthetase (853)
   ATP + L-phenylalanine + tRNA(Phe), mitchondrial -> AMP + diphosphate + Phe-tRNA(Phe)_C19H26NO11PR2(C5H8O6PR)n  (mitochondrion)
   Genes: YALI0C18535g

21. prolyl-tRNA synthetase (941)
   ATP + L-proline + tRNA(Pro) -> H+_p+1 + AMP + diphosphate + Pro-tRNA(Pro)  (cytoplasm)
   Genes: YALI0E05027g

22. seryl-tRNA synthetase (995)
   ATP + L-serine + tRNA(Ser) -> AMP + diphosphate + Ser-tRNA(Ser)_C13H22NO12PR2(C5H8O6PR)n  (cytoplasm)
   Genes: YALI0B05918g or YALI0F02629g

23. threonyl-tRNA synthetase (1042)
   ATP + L-threonine + tRNA(Thr) -> AMP + diphosphate + Thr-tRNA(Thr)_C14H24NO12PR2(C5H8O6PR)n  (cytoplasm)
   Genes: YALI0A09427g or YALI0F11231g

24. threonyl-tRNA synthetase (1043)
   ATP + L-threonine + tRNA(Thr), mitchondrial -> AMP + diphosphate + Thr-tRNA(Thr)_C14H24NO12PR2(C5H8O6PR)n  (mitochondrion)
   Genes: YALI0A09427g or YALI0F11231g

25. tyrosyl-tRNA synthetase (1066)
   ATP + L-tyrosine + tRNA(Tyr) -> AMP + diphosphate + Tyr-tRNA(Tyr)  (cytoplasm)
   Genes: YALI0C15224g

26. tyrosyl-tRNA synthetase (1067)
   ATP + L-tyrosine + tRNA(Tyr), mitchondrial -> AMP + diphosphate + Tyr-tRNA(Tyr)  (mitochondrion)
   Genes: YALI0E29139g

Genes: YALI0B04180g, YALI0E17985g, YALI0E05005g, YALI0E04939g, YALI0D22264g, YALI0F26433g, YALI0D15268g, YALI0C03674g, YALI0E28468g, YALI0E17919g, YALI0E14597g, YALI0E13123g, YALI0F16291g, YALI0D23639g, YALI0F29843g, YALI0D03619g, YALI0E22979g, YALI0D16643g, YALI0C18535g, YALI0E05027g, YALI0B05918g, YALI0F02629g, YALI0A09427g, YALI0F11231g, YALI0C15224g, YALI0E29139g